One subsystem of GCF_020709245.1 (pascalaldo/bigg_models_data), a genome-scale metabolic model of an organism or community that the file does not name: 13 reactions and 16 genes.
The model file names no subsystems; reactions are grouped by the subsystem or pathway that their identifiers have in BiGG, VMH, KEGG or MetaCyc, so a group may be only a fragment of its pathway.

1. 4-(cytidine 5'-diphospho)-2-C-methyl-D-erythritol kinase
   4-(cytidine 5'-diphospho)-2-C-methyl-D-erythritol + ATP => 2-phospho-4-(cytidine 5'-diphospho)-2-C-methyl-D-erythritol + ADP + H+  (cytosol)
   Genes: CLOINNGCF_020709245_03275

2. ATP:GTP 3'-diphosphotransferase, EC 2.7.6.5
   ATP + GTP => AMP + Guanosine 3'-diphosphate 5'-triphosphate + H+  (cytosol)
   Genes: CLOINNGCF_020709245_04950

3. NAD kinase
   ATP + NAD+ => ADP + NADP+ + H+  (cytosol)
   Genes: CLOINNGCF_020709245_02775

4. Pantothenate synthase
   Beta-Alanine + ATP + (R)-Pantoate => AMP + (R)-Pantothenate + Diphosphate + H+  (cytosol)

5. Purine-nucleoside phosphorylase
   Phosphate + N Ribosylnicotinamide <=> Nicotinamide + Alpha-D-Ribose 1-phosphate + H+  (cytosol)
   Genes: CLOINNGCF_020709245_08990

6. Phosphopantothenate-cysteine ligase
   D-4'-Phosphopantothenate + CTP + L-Cysteine => N-((R)-4-Phosphopantothenoyl)-L-cysteine + CMP + Diphosphate + H+  (cytosol)
   Genes: CLOINNGCF_020709245_13820

7. Staphyloferrin A Mediated Iron Acquisition
   Fe2+ + Staphyloferrin A <=> Iron bound extracellular staphyloferrin A  (extracellular space)
   Genes: CLOINNGCF_020709245_18340

8. Staphyloferrin B Mediated Iron Acquisition
   Fe2+ + Staphyloferrin B <=> Iron bound extracellular staphyloferrin B  (extracellular space)
   Genes: CLOINNGCF_020709245_18340

9. Hydrogen peroxide reductase (thioredoxin), EC 1.11.1.15, 1.11.1.16
   Hydrogen peroxide + Reduced thioredoxin => 2 H2O + Oxidized thioredoxin  (cytosol)
   Genes: CLOINNGCF_020709245_02030 or CLOINNGCF_020709245_06465 or CLOINNGCF_020709245_15615 or CLOINNGCF_020709245_16145 or CLOINNGCF_020709245_19830 or (CLOINNGCF_020709245_02030 and CLOINNGCF_020709245_18410) or (CLOINNGCF_020709245_06465 and CLOINNGCF_020709245_15615) or (CLOINNGCF_020709245_15615 and CLOINNGCF_020709245_16145) or (CLOINNGCF_020709245_15615 and CLOINNGCF_020709245_20360)

10. Thiazole phosphate synthesis
   ATP + L-Cysteine + 1-deoxy-D-xylulose 5-phosphate + L-Tyrosine => 4-Hydroxy-benzyl alcohol + 4-Methyl-5-(2-phosphoethyl)-thiazole + L-Alanine + AMP + CO2 + H2O + Diphosphate + H+  (cytosol)
   Genes: CLOINNGCF_020709245_18685

11. Thiamine diphosphokinase
   ATP + Thiamin => AMP + Thiamine diphosphate + H+  (cytosol)
   Genes: CLOINNGCF_020709245_08040

12. GcvH-L complex ADP ribosylation
   N-Lipoyl gcvh-L protein + NAD+ => N-Lipoyl ADP-ribose gcvh-L protein + Nicotinamide  (cytosol)

13. GcvH-L complex reverse ADP ribosylation
   N-Lipoyl ADP-ribose gcvh-L protein + H2O => ADPribose + N-Lipoyl gcvh-L protein + H+  (cytosol)
   Genes: CLOINNGCF_020709245_03330

Genes: CLOINNGCF_020709245_03275, CLOINNGCF_020709245_03330, CLOINNGCF_020709245_04950, CLOINNGCF_020709245_02775, CLOINNGCF_020709245_08990, CLOINNGCF_020709245_13820, CLOINNGCF_020709245_18340, CLOINNGCF_020709245_02030, CLOINNGCF_020709245_06465, CLOINNGCF_020709245_15615, CLOINNGCF_020709245_16145, CLOINNGCF_020709245_19830, CLOINNGCF_020709245_18410, CLOINNGCF_020709245_20360, CLOINNGCF_020709245_18685, CLOINNGCF_020709245_08040

Subsystem: Cofactor and Prosthetic Group Metabolism